# Nucleotide excision repair - Klebsiella michiganensis KCTC 1686
KEGG pathway kox03420
Organism: Klebsiella michiganensis KCTC 1686 (Prokaryotes > Bacteria > Enterobacteria > Klebsiella)
The steps and any description are KEGG's general ones. This genome's genes are matched to them by orthology.
Class: Genetic Information Processing > Replication and repair

Genes
- KOX_17405: transcription-repair coupling factor [K03723; EC 5.6.2.4]
- uvrA (KOX_08340): excinuclease ABC subunit A [K03701]
- KOX_14940: excinuclease ABC subunit B [K03702]
- uvrC (KOX_24105): excinuclease ABC subunit C [K03703]
- uvrD (KOX_07685): DNA-dependent helicase II [K03657; EC 5.6.2.4]
- KOX_06860: DNA polymerase I [K02335; EC 2.7.7.7]
- ligA (KOX_26820): NAD-dependent DNA ligase LigA [K01972; EC 6.5.1.2]
- ligB (KOX_05995): NAD-dependent DNA ligase LigB [K01972; EC 6.5.1.2]
